ubiquinol-8 biosynthesis (eukaryotic) in an organism or community that the file does not name
Subsystem of output_pathwaytools_HS (PaulineGHG/aucomana), a genome-scale metabolic model of an organism or community that the file does not name. It holds 4 reactions and 4 genes.

reaction | equation | compartment | EC | gene rule | PMID
2-octaprenyl-6-methoxyphenol hydroxylase | 2-methoxy-6-(all-trans-octaprenyl)phenol + dioxygen + NADPH + H+ → 2-methoxy-6-all trans-octaprenyl-1,4-benzoquinol + H2O + NADP+ | cytosol | - | CP000802_1_3061 | -
4-hydroxybenzoate polyprenyl transferase | all-trans-octaprenyl diphosphate + 4-Hydroxybenzoate → 4-hydroxy-3-octaprenylbenzoate + diphosphate | cytosol | - | CP000802_1_4280 | -
2-octaprenyl-3-methyl-6-methoxy-1,4-benzoquinol hydroxylase | 6-methoxy-3-methyl-2-all-trans-octaprenyl-1,4-benzoquinol + dioxygen + a reduced unknown two electron carrier → 3-demethylubiquinol-8 + H2O + an oxidized unknown electron carrier | cytosol | - | CP000802_1_0708 | -
3-demethylubiquinone-9 3-O-methyltransferase | S-adenosyl-L-methionine + 3-demethylubiquinol-8 → H+ + ubiquinol-8 + S-adenosyl-L-homocysteine | cytosol | - | CP000802_1_2362 | -

Genes: CP000802_1_3061, CP000802_1_4280, CP000802_1_2362, CP000802_1_0708